Pathway: Folate biosynthesis - Pseudoalteromonas sp. SD03
KEGG pathway pssd00790
Organism: Pseudoalteromonas sp. SD03 (Prokaryotes > Bacteria > other Gammaproteobacteria > Pseudoalteromonas)
Derived from the reference map by orthology, which does not show that the pathway is active here.
Only part of this genome's gene assignments is listed here.
Class: Metabolism > Metabolism of cofactors and vitamins

Reactions:
* GTP => 2,5-Diamino-6-(5-phospho-D-ribosylamino)pyrimidin-4(3H)-one. GTP + 4 H2O <=> Formate + 2,5-Diamino-6-(5-phospho-D-ribosylamino)pyrimidin-4(3H)-one + 2 Orthophosphate (R00425, EC 3.5.4.25). Catalysed by 3,4-dihydroxy 2-butanone 4-phosphate synthase / GTP cyclohydrolase II: ribBA (ABZP26_03935).
* 7-Carboxy-7-carbaguanine => 7-Cyano-7-carbaguanine. 2 ATP + Ammonia + 7-Carboxy-7-carbaguanine <=> 2 AMP + 2 Diphosphate + 7-Cyano-7-carbaguanine (R09978, EC 6.3.4.20). Catalysed by 7-cyano-7-deazaguanine synthase: queC (ABZP26_10275).
* Chorismate => 4-Amino-4-deoxychorismate. Chorismate + L-Glutamine <=> 4-Amino-4-deoxychorismate + L-Glutamate (R01716, EC 2.6.1.85). Catalysed by para-aminobenzoate synthetase component I: pabB (ABZP26_10005).
